One subsystem of MGYG000311580.gff (ParkinsonLab/ChickenGIT_modeling), a genome-scale metabolic model of an organism or community that the file does not name: 24 reactions and 5 genes.

reaction | equation | compartment | EC | gene rule | PMID
D-glucose-6-phosphate aldose-ketose-isomerase | D-glucose-6-phosphate <=> D-fructose-6-phosphate | cytosol | 5.3.1.9 | MGYG000311580_18_4418_5785 | -
ATP:D-fructose-6-phosphate 1-phosphotransferase | ATP + D-fructose-6-phosphate => H+ + ADP + D-fructose-1,6-bisphosphate | cytosol | 2.7.1.11 | MGYG000311580_20_4703_3747 or MGYG000311580_24_6297_5224 | -
D-fructose-1,6-bisphosphate D-glyceraldehyde-3-phosphate-lyase (glycerone-phosphate-forming) | D-fructose-1,6-bisphosphate <=> Glyceraldehyde3-phosphate + Glycerone-phosphate | cytosol | 4.1.2.13, 4.1.2.7 | MGYG000311580_2_51529_52392 | -
Sedoheptulose 1,7-bisphosphate D-glyceraldehyde-3-phosphate-lyase | Sedoheptulose 1,7-bisphosphate <=> Glycerone-phosphate + D-Erythrose4-phosphate | cytosol | 4.1.2.13, 4.1.2.7 | MGYG000311580_2_51529_52392 | -
D-Fructose 1-phosphate D-glyceraldehyde-3-phosphate-lyase | D-fructose-1-phosphate <=> Glycerone-phosphate + D-Glyceraldehyde | cytosol | 4.1.2.13, 4.1.2.7 | MGYG000311580_2_51529_52392 | -
beta-D-fructose-1,6-bisphosphate D-glyceraldehyde-3-phosphate-lyase (glycerone-phosphate-forming) | 1,6-di-O-phosphonato-beta-D-fructofuranose <=> Glyceraldehyde3-phosphate + Glycerone-phosphate | cytosol | 4.1.2.13, 4.1.2.7 | MGYG000311580_2_51529_52392 | -
CTP:D-fructose-6-phosphate 1-phosphotransferase | CTP + D-fructose-6-phosphate => H+ + CDP + D-fructose-1,6-bisphosphate | cytosol | 2.7.1.11 | MGYG000311580_20_4703_3747 or MGYG000311580_24_6297_5224 | -
UTP:D-fructose-6-phosphate 1-phosphotransferase | UTP + D-fructose-6-phosphate => H+ + UDP + D-fructose-1,6-bisphosphate | cytosol | 2.7.1.11 | MGYG000311580_20_4703_3747 or MGYG000311580_24_6297_5224 | -
ITP:D-fructose-6-phosphate 1-phosphotransferase | ITP + D-fructose-6-phosphate => H+ + IDP + D-fructose-1,6-bisphosphate | cytosol | 2.7.1.11 | MGYG000311580_20_4703_3747 or MGYG000311580_24_6297_5224 | -
beta-D-Glucose 6-phosphate ketol-isomerase | beta-D-Glucose 6-phosphate <=> D-fructose-6-phosphate | cytosol | 5.3.1.9 | MGYG000311580_18_4418_5785 | -
ATP:Sedoheptulose 7-phosphate 1-phosphotransferase | ATP + Sedoheptulose7-phosphate => H+ + ADP + Sedoheptulose 1,7-bisphosphate | cytosol | 2.7.1.11 | MGYG000311580_20_4703_3747 or MGYG000311580_24_6297_5224 | -
CTP:Sedoheptulose 7-phosphate 1-phosphotransferase | CTP + Sedoheptulose7-phosphate => H+ + CDP + Sedoheptulose 1,7-bisphosphate | cytosol | 2.7.1.11 | MGYG000311580_20_4703_3747 or MGYG000311580_24_6297_5224 | -
UTP:Sedoheptulose 7-phosphate 1-phosphotransferase | UTP + Sedoheptulose7-phosphate => H+ + UDP + Sedoheptulose 1,7-bisphosphate | cytosol | 2.7.1.11 | MGYG000311580_20_4703_3747 or MGYG000311580_24_6297_5224 | -
ITP:Sedoheptulose 7-phosphate 1-phosphotransferase | ITP + Sedoheptulose7-phosphate => H+ + IDP + Sedoheptulose 1,7-bisphosphate | cytosol | 2.7.1.11 | MGYG000311580_20_4703_3747 or MGYG000311580_24_6297_5224 | -
alpha-D-Glucose 6-phosphate ketol-isomerase | D-glucose-6-phosphate <=> beta-D-Glucose 6-phosphate | cytosol | 5.3.1.9 | MGYG000311580_18_4418_5785 | -
ATP:D-tagatose-6-phosphate 1-phosphotransferase | ATP + D-Tagatose 6-phosphate => H+ + ADP + D-Tagatose 1,6-biphosphate | cytosol | 2.7.1.11 | MGYG000311580_1_159624_160517 or MGYG000311580_20_4703_3747 or MGYG000311580_24_6297_5224 | -
CTP:D-Tagatose 6-phosphate 1-phosphotransferase | CTP + D-Tagatose 6-phosphate => H+ + CDP + D-Tagatose 1,6-biphosphate | cytosol | 2.7.1.11 | MGYG000311580_20_4703_3747 or MGYG000311580_24_6297_5224 | -
UTP:D-Tagatose 6-phosphate 1-phosphotransferase | UTP + D-Tagatose 6-phosphate => H+ + UDP + D-Tagatose 1,6-biphosphate | cytosol | 2.7.1.11 | MGYG000311580_20_4703_3747 or MGYG000311580_24_6297_5224 | -
ITP:D-Tagatose 6-phosphate 1-phosphotransferase | ITP + D-Tagatose 6-phosphate => H+ + IDP + D-Tagatose 1,6-biphosphate | cytosol | 2.7.1.11 | MGYG000311580_20_4703_3747 or MGYG000311580_24_6297_5224 | -
alpha-D-Glucose 6-phosphate ketol-isomerase | 6-O-phosphonato-alpha-D-glucopyranose <=> 6-O-phosphonato-beta-D-fructofuranose | cytosol | 5.3.1.9 | MGYG000311580_18_4418_5785 | -
CTP:D-fructose-6-phosphate 1-phosphotransferase | CTP + 6-O-phosphonato-beta-D-fructofuranose => H+ + CDP + 1,6-di-O-phosphonato-beta-D-fructofuranose | cytosol | 2.7.1.11 | MGYG000311580_20_4703_3747 or MGYG000311580_24_6297_5224 | -
UTP:D-fructose-6-phosphate 1-phosphotransferase | UTP + 6-O-phosphonato-beta-D-fructofuranose => H+ + UDP + 1,6-di-O-phosphonato-beta-D-fructofuranose | cytosol | 2.7.1.11 | MGYG000311580_20_4703_3747 or MGYG000311580_24_6297_5224 | -
ITP:D-fructose-6-phosphate 1-phosphotransferase | ITP + 6-O-phosphonato-beta-D-fructofuranose => H+ + IDP + 1,6-di-O-phosphonato-beta-D-fructofuranose | cytosol | 2.7.1.11 | MGYG000311580_20_4703_3747 or MGYG000311580_24_6297_5224 | -
ATP:D-fructose-6-phosphate 1-phosphotransferase | ATP + 6-O-phosphonato-beta-D-fructofuranose => H+ + ADP + 1,6-di-O-phosphonato-beta-D-fructofuranose | cytosol | 2.7.1.11 | MGYG000311580_20_4703_3747 or MGYG000311580_24_6297_5224 | -

Subsystem: 1,3-propanediol biosynthesis (engineered)